AGORA2 Salmonella enterica subsp enterica serovar Muenchen str 08 1125: Transport, periplasmatic (part 1 of 2)
Organism: Salmonella enterica subsp enterica serovar Muenchen str 08 1125
436 reactions.

1. (S)-propane-1,2-diol diffusion extracellular to periplasm (12PPD_Stex)
   (S)-propane-1,2-diol [extracellular space] ⇌ (S)-propane-1,2-diol [periplasm]

2. S-Propane-1,2-diol facilitated transport, periplasmatic (12PPDtpp)
   (S)-propane-1,2-diol [periplasm] ⇌ (S)-propane-1,2-diol [cytosol]

3. 1,5-Diaminopentane diffusion extracellular to periplasm (15DAPtex)
   1,5-Diaminopentane [extracellular space] ⇌ 1,5-Diaminopentane [periplasm]

4. Lysine/Cadaverine antiporter, periplasmatic (CADVtpp)
   1,5-Diaminopentane [cytosol] + H+ [periplasm] + L-lysine [periplasm] ⇌ 1,5-Diaminopentane [periplasm] + H+ [cytosol] + L-lysine [cytosol]

5. L-lysine reversible transport via proton symport, periplasmatic (LYSt2rpp)
   H+ [periplasm] + L-lysine [periplasm] ⇌ H+ [cytosol] + L-lysine [cytosol]

6. L-lysine transport out via proton antiport (cytoplasm to extracellular), periplasmatic (LYSt3pp)
   H+ [periplasm] + L-lysine [cytosol] → H+ [cytosol] + L-lysine [periplasm]

7. L-lysine diffusion extracellular to periplasm (LYS_Ltex)
   L-lysine [extracellular space] ⇌ L-lysine [periplasm]

8. 1,5-Diaminopentane (cadaverine) export, periplasmatic (15DAPtpp)
   1,5-Diaminopentane [cytosol] → 1,5-Diaminopentane [periplasm]

9. 2-Dehydro-3-deoxy-D-gluconate diffusion extracellular to periplasm (2DDGLCNtex)
   2-Dehydro-3-deoxy-D-gluconate [extracellular space] ⇌ 2-Dehydro-3-deoxy-D-gluconate [periplasm]

10. 2-dehydro-3-deoxy-D-gluconate transport via proton symport, reversible, periplasmatic (DDGLCNt2rpp)
   2-Dehydro-3-deoxy-D-gluconate [periplasm] + H+ [periplasm] ⇌ 2-Dehydro-3-deoxy-D-gluconate [cytosol] + H+ [cytosol]

11. 2-Demethylmenaquinone 8 diffusion extracellular to periplasm (2DMMQ8tex)
   2-Demethylmenaquinone 8 [extracellular space] ⇌ 2-Demethylmenaquinone 8 [periplasm]

12. 2-Demethylmenaquinone 8 uptake via ABC transporter, periplasmatic (2DMMQ8abcpp)
   2-Demethylmenaquinone 8 [periplasm] + ATP [cytosol] + H2O [cytosol] → 2-Demethylmenaquinone 8 [cytosol] + ADP [cytosol] + H+ [cytosol] + phosphate [cytosol]

13. (3,4-dihydroxyphenyl)acetate diffusion extracellular to periplasm (34DHPHAtex)
   (3,4-dihydroxyphenyl)acetate [extracellular space] ⇌ (3,4-dihydroxyphenyl)acetate [periplasm]

14. (3,4-dihydroxyphenyl)acetate transport in via proton symport reversible, periplasmatic (34DHPHAt2rpp)
   (3,4-dihydroxyphenyl)acetate [periplasm] + H+ [periplasm] ⇌ (3,4-dihydroxyphenyl)acetate [cytosol] + H+ [cytosol]

15. L-dopa diffusion extracellular to periplasm (34DHPHEtex)
   L-dopa [extracellular space] ⇌ L-dopa [periplasm]

16. L-Dopa/Dopamine antiport, periplasmatic (DOPA34DHPHEtpp)
   L-dopa [periplasm] + Dopamine [cytosol] ⇌ L-dopa [cytosol] + Dopamine [periplasm]

17. Dopamine diffusion extracellular to periplasm (DOPAtex)
   Dopamine [extracellular space] ⇌ Dopamine [periplasm]

18. 3-Hydroxyphenylacetate diffusion extracellular to periplasm (3HPHACtex)
   3-Hydroxyphenylacetate [extracellular space] ⇌ 3-Hydroxyphenylacetate [periplasm]

19. 3-Hydroxyphenylacetate transport in via proton symport reversible, periplasmatic (33HPHACt2rpp)
   3-Hydroxyphenylacetate [periplasm] + H+ [periplasm] ⇌ 3-Hydroxyphenylacetate [cytosol] + H+ [cytosol]

20. 4-Aminobutanoate diffusion extracellular to periplasm (4ABUTtex)
   4-Aminobutanoate [extracellular space] ⇌ 4-Aminobutanoate [periplasm]

21. Transport of 4-Aminobutyrate  via Proton Symport, Reversible, periplasmatic (ABUTt2rpp)
   4-Aminobutanoate [periplasm] + H+ [periplasm] ⇌ 4-Aminobutanoate [cytosol] + H+ [cytosol]

22. (4-hydroxyphenyl)acetaldehyde diffusion extracellular to periplasm (4HOXPACDtex)
   (4-hydroxyphenyl)acetaldehyde [extracellular space] ⇌ (4-hydroxyphenyl)acetaldehyde [periplasm]

23. (4-hydroxyphenyl)acetaldehyde transport in via proton symport reversible, periplasmatic (4HOXPACDt2rpp)
   (4-hydroxyphenyl)acetaldehyde [periplasm] + H+ [periplasm] ⇌ (4-hydroxyphenyl)acetaldehyde [cytosol] + H+ [cytosol]

24. 5-aminosalicylic acid (Mesalamine) diffusion extracellular to periplasm (5ASAtex)
   5-Aminosalicylic Acid (Mesalamine) [extracellular space] ⇌ 5-Aminosalicylic Acid (Mesalamine) [periplasm]

25. 5-aminosalicylic acid permease, periplasmatic (5ASAppp)
   5-Aminosalicylic Acid (Mesalamine) [periplasm] ⇌ 5-Aminosalicylic Acid (Mesalamine) [cytosol]

26. 5-Fluorouracil diffusion extracellular to periplasm (5FURAtex)
   5-Fluorouracil [extracellular space] ⇌ 5-Fluorouracil [periplasm]

27. 5-Fluorouracil transport via Faciliated Diffusion, periplasmatic (5FURAtpp)
   5-Fluorouracil [periplasm] ⇌ 5-Fluorouracil [cytosol]

28. 7-Aminoclonazepam diffusion extracellular to periplasm (7A_CZPtex)
   7-Aminoclonazepam [extracellular space] ⇌ 7-Aminoclonazepam [periplasm]

29. N-Acetyl-5-Aminosalicylic Acid permease, periplasmatic (AC5ASAppp)
   N-Acetyl-5-Aminosalicylic Acid [cytosol] ⇌ N-Acetyl-5-Aminosalicylic Acid [periplasm]

30. N-Acetyl-5-Aminosalicylic Acid diffusion extracellular to periplasm (AC5ASAtex)
   N-Acetyl-5-Aminosalicylic Acid [extracellular space] ⇌ N-Acetyl-5-Aminosalicylic Acid [periplasm]

31. acetaldehyde diffusion extracellular to periplasm (ACALDtex)
   Acetaldehyde [extracellular space] ⇌ Acetaldehyde [periplasm]

32. Acetaldehyde Reversible Transport, periplasmatic (ACALDtpp)
   Acetaldehyde [periplasm] ⇌ Acetaldehyde [cytosol]

33. N-acetyl-D-glucosamine diffusion extracellular to periplasm (ACGAMtex)
   N-acetyl-D-glucosamine [extracellular space] ⇌ N-acetyl-D-glucosamine [periplasm]

34. N-acetylglucosamine transport via proton symport irreversible, periplasmatic (ACGAMt2pp)
   N-acetyl-D-glucosamine [periplasm] + H+ [periplasm] → N-acetyl-D-glucosamine [cytosol] + H+ [cytosol]

35. N-Acetyl-D-glucosamine transport via PEP:Pyr PTS, periplasmatic (ACGAptspp)
   N-acetyl-D-glucosamine [periplasm] + Phosphoenolpyruvate [cytosol] → N-acetyl-D-glucosamine 6-phosphate(2-) [cytosol] + Pyruvate [cytosol]

36. Transport of Pyruvate Reversible via Proton Symport, periplasmatic (PYRt2rpp)
   H+ [periplasm] + Pyruvate [periplasm] ⇌ H+ [cytosol] + Pyruvate [cytosol]

37. N-Acetylisoniazid permease, periplasmatic (ACISNZDppp)
   N-Acetylisoniazid [cytosol] ⇌ N-Acetylisoniazid [periplasm]

38. N-Acetylisoniazid diffusion extracellular to periplasm (ACISNZDtex)
   N-Acetylisoniazid [extracellular space] ⇌ N-Acetylisoniazid [periplasm]

39. N-acetylneuraminate diffusion extracellular to periplasm (ACNAMtex)
   N-acetylneuraminate [extracellular space] ⇌ N-acetylneuraminate [periplasm]

40. N-acetylneuraminic acid uptake via ABC transporter, periplasmatic (ACNAMabcpp)
   N-acetylneuraminate [periplasm] + ATP [cytosol] + H2O [cytosol] → N-acetylneuraminate [cytosol] + ADP [cytosol] + H+ [cytosol] + phosphate [cytosol]

41. acetate diffusion extracellular to periplasm (ACtex)
   Acetate [extracellular space] ⇌ Acetate [periplasm]

42. acetate transporter, periplasmatic (ACtrpp)
   Acetate [periplasm] ⇌ Acetate [cytosol]

43. Adenine diffusion extracellular to periplasm (ADEtex)
   Adenine [extracellular space] ⇌ Adenine [periplasm]

44. Adenosine diffusion extracellular to periplasm (ADNtex)
   Adenosine [extracellular space] ⇌ Adenosine [periplasm]

45. Adenosine Transport Cnt3, periplasmatic (ADNCNT3tcpp)
   Adenosine [periplasm] + H+ [periplasm] ⇌ Adenosine [cytosol] + H+ [cytosol]

46. Adenosylcobalamin diffusion extracellular to periplasm (ADOCBLtex)
   Adenosylcobalamin [extracellular space] ⇌ Adenosylcobalamin [periplasm]

47. Adenosylcobalamin transport via ABC system, periplasmatic (ADOCBLabcpp)
   Adenosylcobalamin [periplasm] + ATP [cytosol] + H2O [cytosol] → Adenosylcobalamin [cytosol] + ADP [cytosol] + H+ [cytosol] + phosphate [cytosol]

48. Release of B12 by SIMPle Diffusion, periplasmatic (CBLTDepp)
   Adenosylcobalamin [cytosol] → Adenosylcobalamin [periplasm]

49. 2-Oxoglutarate diffusion extracellular to periplasm (AKGtex)
   2-Oxoglutarate [extracellular space] ⇌ 2-Oxoglutarate [periplasm]

50. 2-oxoglutarate reversible transport via symport, periplasmatic (AKGt2rpp)
   2-Oxoglutarate [periplasm] + H+ [periplasm] ⇌ 2-Oxoglutarate [cytosol] + H+ [cytosol]

51. L-alanyl-L-aspartate diffusion extracellular to periplasm (ALAASPtex)
   L-alanyl-L-aspartate [extracellular space] ⇌ L-alanyl-L-aspartate [periplasm]

52. L-alanyl-L-aspartate transport via ABC system, periplasmatic (ALAASPabcpp)
   L-alanyl-L-aspartate [periplasm] + ATP [cytosol] + H2O [cytosol] → ADP [cytosol] + L-alanyl-L-aspartate [cytosol] + H+ [cytosol] + phosphate [cytosol]

53. L-alanyl-L-glutamine diffusion extracellular to periplasm (ALAGLNtex)
   L-alanyl-L-glutamine [extracellular space] ⇌ L-alanyl-L-glutamine [periplasm]

54. L-alanyl-L-glutamine transport via ABC system, periplasmatic (ALAGLNabcpp)
   L-alanyl-L-glutamine [periplasm] + ATP [cytosol] + H2O [cytosol] → ADP [cytosol] + L-alanyl-L-glutamine [cytosol] + H+ [cytosol] + phosphate [cytosol]

55. L-alanyl-L-glutamate diffusion extracellular to periplasm (ALAGLUtex)
   L-alanyl-L-glutamate [extracellular space] ⇌ L-alanyl-L-glutamate [periplasm]

56. L-alanyl-L-glutamate transport via ABC system, periplasmatic (ALAGLUabcpp)
   L-alanyl-L-glutamate [periplasm] + ATP [cytosol] + H2O [cytosol] → ADP [cytosol] + L-alanyl-L-glutamate [cytosol] + H+ [cytosol] + phosphate [cytosol]

57. L-alanylglycine diffusion extracellular to periplasm (ALAGLYtex)
   L-alanylglycine [extracellular space] ⇌ L-alanylglycine [periplasm]

58. L-alanylglycine transport via ABC system, periplasmatic (ALAGLYabcpp)
   L-alanylglycine [periplasm] + ATP [cytosol] + H2O [cytosol] → ADP [cytosol] + L-alanylglycine [cytosol] + H+ [cytosol] + phosphate [cytosol]

59. L-alanyl-L-histidine diffusion extracellular to periplasm (ALAHIStex)
   L-alanyl-L-histidine [extracellular space] ⇌ L-alanyl-L-histidine [periplasm]

60. L-alanyl-L-histidine transport via ABC system, periplasmatic (ALAHISabcpp)
   L-alanyl-L-histidine [periplasm] + ATP [cytosol] + H2O [cytosol] → ADP [cytosol] + L-alanyl-L-histidine [cytosol] + H+ [cytosol] + phosphate [cytosol]

61. L-alanyl-L-leucine diffusion extracellular to periplasm (ALALEUtex)
   L-alanyl-L-leucine [extracellular space] ⇌ L-alanyl-L-leucine [periplasm]

62. L-alanyl-L-leucine transport via ABC system, periplasmatic (ALALEUabcpp)
   L-alanyl-L-leucine [periplasm] + ATP [cytosol] + H2O [cytosol] → ADP [cytosol] + L-alanyl-L-leucine [cytosol] + H+ [cytosol] + phosphate [cytosol]

63. L-alanyl-L-threonine diffusion extracellular to periplasm (ALATHRtex)
   L-alanyl-L-threonine [extracellular space] ⇌ L-alanyl-L-threonine [periplasm]

64. L-alanyl-L-threonine transport via ABC system, periplasmatic (ALATHRabcpp)
   L-alanyl-L-threonine [periplasm] + ATP [cytosol] + H2O [cytosol] → ADP [cytosol] + L-alanyl-L-threonine [cytosol] + H+ [cytosol] + phosphate [cytosol]

65. D-alanine diffusion extracellular to periplasm (ALA_Dtex)
   D-alanine [extracellular space] ⇌ D-alanine [periplasm]

66. D-Alanine Transport via Proton Symport, periplasmatic (DALAt2rpp)
   D-alanine [periplasm] + H+ [periplasm] ⇌ D-alanine [cytosol] + H+ [cytosol]

67. L-alanine diffusion extracellular to periplasm (ALA_Ltex)
   L-alanine [extracellular space] ⇌ L-alanine [periplasm]

68. Transport of Alanine via Pat4, periplasmatic (ALAPAT4tepp)
   L-alanine [periplasm] ⇌ L-alanine [cytosol]

69. L-alanine transport in via proton symport, periplasmatic (ALAt2pp)
   L-alanine [periplasm] + H+ [periplasm] → L-alanine [cytosol] + H+ [cytosol]

70. Allantoin diffusion extracellular to periplasm (ALLTNtex)
   Allantoin [extracellular space] ⇌ Allantoin [periplasm]

71. Allatoin transport in via proton symport, periplasmatic (ALLTNt2rpp)
   Allantoin [periplasm] + H+ [periplasm] ⇌ Allantoin [cytosol] + H+ [cytosol]

72. 7-Amino Nitrozepam diffusion extracellular to periplasm (ANZPtex)
   7-Amino Nitrozepam [extracellular space] ⇌ 7-Amino Nitrozepam [periplasm]

73. D-Arabinose diffusion extracellular to periplasm (ARAB_Dtex)
   D-Arabinose [extracellular space] ⇌ D-Arabinose [periplasm]

74. D-Arabinose transport via proton symport, periplasmatic (ARABDt2pp)
   D-Arabinose [periplasm] + H+ [periplasm] ⇌ D-Arabinose [cytosol] + H+ [cytosol]

75. L-arabinose diffusion extracellular to periplasm (ARAB_Ltex)
   L-arabinose [extracellular space] ⇌ L-arabinose [periplasm]

76. L-arabinose transport via ABC system, periplasmatic (ARBabcpp), EC 3.6.3.17
   L-arabinose [periplasm] + ATP [cytosol] + H2O [cytosol] → ADP [cytosol] + L-arabinose [cytosol] + H+ [cytosol] + phosphate [cytosol]

77. Arbutin diffusion extracellular to periplasm (ARBTtex)
   Arbutin [extracellular space] ⇌ Arbutin [periplasm]

78. arbutin transport via PEP:Pyr PTS, periplasmatic (ARBTptspp)
   Arbutin [periplasm] + Phosphoenolpyruvate [cytosol] → Arbutin 6-phosphate [cytosol] + Pyruvate [cytosol]

79. L-arginine diffusion extracellular to periplasm (ARG_Ltex)
   L-arginine [extracellular space] ⇌ L-arginine [periplasm]

80. Y+Lat2 Utilized Transport, periplasmatic (r1667pp)
   L-arginine [periplasm] + Ornithine [cytosol] ⇌ L-arginine [cytosol] + Ornithine [periplasm]

81. ornithine transport via ABC system, periplasmatic (ORNabcpp), EC 3.6.3.21
   ATP [cytosol] + H2O [cytosol] + Ornithine [periplasm] → ADP [cytosol] + H+ [cytosol] + Ornithine [cytosol] + phosphate [cytosol]

82. orntithine reversible transport in via proton symport, periplasmatic (ORNt2rpp)
   H+ [periplasm] + Ornithine [periplasm] ⇌ H+ [cytosol] + Ornithine [cytosol]

83. putrescine/ornithine antiporter, periplasmatic (PTRCORNt7pp)
   Ornithine [cytosol] + Putrescine [periplasm] ⇌ Ornithine [periplasm] + Putrescine [cytosol]

84. Ornithine diffusion extracellular to periplasm (ORNtex)
   Ornithine [extracellular space] ⇌ Ornithine [periplasm]

85. L-aspartate diffusion extracellular to periplasm (ASP_Ltex)
   L-aspartate [extracellular space] ⇌ L-aspartate [periplasm]

86. L-aspartate transport via ABC system, periplasmatic (ASPabcpp), EC 3.6.3.21
   L-aspartate [periplasm] + ATP [cytosol] + H2O [cytosol] → ADP [cytosol] + L-aspartate [cytosol] + H+ [cytosol] + phosphate [cytosol]

87. Aspartate transport via proton symport (2 H) irreversible, periplasmatic (ASPt2_2ipp)
   L-aspartate [periplasm] + 2 H+ [periplasm] → L-aspartate [cytosol] + 2 H+ [cytosol]

88. L-asparate transport via proton symport (3 H), periplasmatic (ASPt2_3pp)
   L-aspartate [periplasm] + 3 H+ [periplasm] → L-aspartate [cytosol] + 3 H+ [cytosol]

89. (R)-3-hydroxybutyrate diffusion extracellular to periplasm (BHBtex)
   (R)-3-hydroxybutyrate [extracellular space] ⇌ (R)-3-hydroxybutyrate [periplasm]

90. Transport of (R)-3-hydroxybutanoate [extraorganism-cytosol](passive), periplasmatic (BHBtppp)
   (R)-3-hydroxybutyrate [periplasm] ⇌ (R)-3-hydroxybutyrate [cytosol]

91. Benzamide transport via proton symport, periplasm (BZAMt2rpp)
   Benzamide [periplasm] + H+ [periplasm] ⇌ Benzamide [cytosol] + H+ [cytosol]

92. beta-glucuronidase reaction product export Benzoate, periplasmatic (BZtepp)
   benzoate [cytosol] → benzoate [periplasm]

93. benzoate diffusion extracellular to periplasm (BZtex)
   benzoate [extracellular space] ⇌ benzoate [periplasm]

94. chenodeoxycholate diffusion extracellular to periplasm (C02528tex)
   chenodeoxycholate [extracellular space] ⇌ chenodeoxycholate [periplasm]

95. calcium(2+) diffusion extracellular to periplasm (CA2tex), EC 3.6.3.8
   calcium(2+) [extracellular space] ⇌ calcium(2+) [periplasm]

96. Calcium transport via proton antiport, irreversible, periplasmatic (CAt4ipp)
   calcium(2+) [periplasm] + H+ [cytosol] → calcium(2+) [cytosol] + H+ [periplasm]

97. Cob(I)alamin diffusion extracellular to periplasm (CBL1tex)
   Cob(I)alamin [extracellular space] ⇌ Cob(I)alamin [periplasm]

98. Cob(1)alamin transport via ABC system, periplasmatic (CBL1abcpp), EC 3.6.3.33
   ATP [cytosol] + Cob(I)alamin [periplasm] + H2O [cytosol] → ADP [cytosol] + Cob(I)alamin [cytosol] + H+ [cytosol] + phosphate [cytosol]

99. Cobalamin secretion, periplasmatic (CBl1tepp)
   Cob(I)alamin [cytosol] → Cob(I)alamin [periplasm]

100. Cob(II)alamin diffusion extracellular to periplasm (CBL2tex)
   Cob(II)alamin [extracellular space] ⇌ Cob(II)alamin [periplasm]

101. Cob(II)alamin transport via ABC system, periplasmatic (CBL2abcpp)
   ATP [cytosol] + Cob(II)alamin [periplasm] + H2O [cytosol] → ADP [cytosol] + Cob(II)alamin [cytosol] + H+ [cytosol] + phosphate [cytosol]

102. cadmium transport out via ABC system, periplasmatic (CD2abc1pp)
   ATP [cytosol] + Cadmium [cytosol] + H2O [cytosol] → ADP [cytosol] + Cadmium [periplasm] + H+ [cytosol] + phosphate [cytosol]

103. Cadmium diffusion extracellular to periplasm (CD2tex)
   Cadmium [extracellular space] ⇌ Cadmium [periplasm]

104. L-cysteinylglycine diffusion extracellular to periplasm (CGLYtex)
   L-cysteinylglycine [extracellular space] ⇌ L-cysteinylglycine [periplasm]

105. L-cysteinylglycine transport via ABC system, periplasmatic (CGLYabcpp)
   ATP [cytosol] + L-cysteinylglycine [periplasm] + H2O [cytosol] → ADP [cytosol] + L-cysteinylglycine [cytosol] + H+ [cytosol] + phosphate [cytosol]

106. Chloramphenicol diffusion extracellular to periplasm (CHLPHNCLtex)
   Chloramphenicol [extracellular space] ⇌ Chloramphenicol [periplasm]

107. Cholate diffusion extracellular to periplasm (CHOLATEtex)
   Cholate [extracellular space] ⇌ Cholate [periplasm]

108. Citrate diffusion extracellular to periplasm (CITtex)
   Citrate [extracellular space] ⇌ Citrate [periplasm]

109. citrate transport in via proton symport, periplasmatic (CITt2pp)
   Citrate [periplasm] + H+ [periplasm] → Citrate [cytosol] + H+ [cytosol]

110. Citrate transport via succinate antiport, periplasmatic (CITt7pp)
   Citrate [periplasm] + Succinate [cytosol] ⇌ Citrate [cytosol] + Succinate [periplasm]

111. succinate transport via proton symport (2 H), periplasmatic (SUCCt2_2pp)
   2 H+ [periplasm] + Succinate [periplasm] → 2 H+ [cytosol] + Succinate [cytosol]

112. Succinate transport via diffusion, periplasmatic (SUCCtpp)
   Succinate [cytosol] ⇌ Succinate [periplasm]

113. Succintate transport via proton symport (3 H), periplasmatic (SUCCt2_3pp)
   3 H+ [periplasm] + Succinate [periplasm] → 3 H+ [cytosol] + Succinate [cytosol]

114. Succinate diffusion extracellular to periplasm (SUCCtex)
   Succinate [extracellular space] ⇌ Succinate [periplasm]

115. Chloride diffusion extracellular to periplasm (CLtex)
   Chloride [extracellular space] ⇌ Chloride [periplasm]

116. Major Facilitator(MFS) TCDB:2.A.1.14.6, periplasmatic (r2137pp)
   Chloride [periplasm] ⇌ Chloride [cytosol]

117. carbon dioxide diffusion extracellular to periplasm (CO2tex)
   CO2 [extracellular space] ⇌ CO2 [periplasm]

118. CO2 Transporter via Diffusion, periplasmatic (CO2tpp)
   CO2 [periplasm] ⇌ CO2 [cytosol]

119. Co2+ diffusion extracellular to periplasm (COBALT2tex)
   Co2+ [extracellular space] ⇌ Co2+ [periplasm]

120. cobalt transport in/out via permease (no H+), periplasmatic (COBALTt5pp)
   Co2+ [cytosol] ⇌ Co2+ [periplasm]

121. L-Carnitine diffusion extracellular to periplasm (CRNtex)
   L-Carnitine [extracellular space] ⇌ L-Carnitine [periplasm]

122. Carnitine/butyrobetaine antiporter, periplasmatic (CRNt7pp)
   L-Carnitine [periplasm] + gamma-butyrobetaine [cytosol] ⇌ L-Carnitine [cytosol] + gamma-butyrobetaine [periplasm]

123. gamma-butyrobetaine diffusion extracellular to periplasm (GBBTNtex)
   gamma-butyrobetaine [extracellular space] ⇌ gamma-butyrobetaine [periplasm]

124. cytosine diffusion extracellular to periplasm (CSNtex)
   cytosine [extracellular space] ⇌ cytosine [periplasm]

125. cytosine transport in via proton symport, periplasmatic (CSNt2pp)
   cytosine [periplasm] + H+ [periplasm] → cytosine [cytosol] + H+ [cytosol]

126. crotonobetaine diffusion extracellular to periplasm (CTBTtex)
   crotonobetaine [extracellular space] ⇌ crotonobetaine [periplasm]

127. Crotonobetaine transport, periplasmatic (CTBTtpp)
   crotonobetaine [cytosol] → crotonobetaine [periplasm]

128. Cu2+ diffusion extracellular to periplasm (CU2tex)
   Cu2+ [extracellular space] ⇌ Cu2+ [periplasm]

129. Copper transport via ABC system, periplasmatic (Cuabcpp)
   ATP [cytosol] + Cu2+ [periplasm] + H2O [cytosol] → ADP [cytosol] + Cu2+ [cytosol] + H+ [cytosol] + phosphate [cytosol]

130. Copper export via ATPase, periplasmatic (Cut1pp)
   ATP [cytosol] + Cu2+ [cytosol] + H2O [cytosol] → ADP [cytosol] + Cu2+ [periplasm] + H+ [cytosol] + phosphate [cytosol]

131. L-cysteine diffusion extracellular to periplasm (CYS_Ltex)
   L-cysteine [extracellular space] ⇌ L-cysteine [periplasm]

132. L-cysteine reversible transport via proton symport, periplasmatic (CYSt2rpp)
   L-cysteine [periplasm] + H+ [periplasm] ⇌ L-cysteine [cytosol] + H+ [cytosol]

133. Cytidine diffusion extracellular to periplasm (CYTDtex)
   Cytidine [extracellular space] ⇌ Cytidine [periplasm]

134. Cytidine Transport in via Proton Symport, Reversible, periplasmatic (CYTDt2rpp)
   Cytidine [periplasm] + H+ [periplasm] ⇌ Cytidine [cytosol] + H+ [cytosol]

135. Clonazepam diffusion extracellular to periplasm (CZPtex)
   Clonazepam [extracellular space] ⇌ Clonazepam [periplasm]

136. 2-deoxyadenosine diffusion extracellular to periplasm (DAD_2tex)
   2-deoxyadenosine [extracellular space] ⇌ 2-deoxyadenosine [periplasm]

137. deoxyadenosine transport in via proton symport reversible, periplasmatic (DADNt2rpp)
   2-deoxyadenosine [periplasm] + H+ [periplasm] ⇌ 2-deoxyadenosine [cytosol] + H+ [cytosol]

138. deoxycholic acid diffusion extracellular to periplasm (DCHACtex)
   deoxycholic acid [extracellular space] ⇌ deoxycholic acid [periplasm]

139. Deoxycytidine diffusion extracellular to periplasm (DCYTtex)
   Deoxycytidine [extracellular space] ⇌ Deoxycytidine [periplasm]

140. deoxycytidine transport in via proton symport reversible, periplasmatic (DCYTt2rpp)
   Deoxycytidine [periplasm] + H+ [periplasm] ⇌ Deoxycytidine [cytosol] + H+ [cytosol]

141. Gemcitabine diffusion extracellular to periplasm (DFDCYTDtex)
   Gemcitabine [extracellular space] ⇌ Gemcitabine [periplasm]

142. Cytidine Deaminase (Gemcitabine), periplasmatic (DFDCYTDDepp)
   Gemcitabine + H2O + H+ → 2,2-Difluorodeoxyuridine + Ammonium  (periplasm)

143. 2,2-Difluorodeoxyuridine diffusion extracellular to periplasm (DFDURItex)
   2,2-Difluorodeoxyuridine [extracellular space] ⇌ 2,2-Difluorodeoxyuridine [periplasm]

144. glycochenodeoxycholate diffusion extracellular to periplasm (DGCHOLtex)
   glycochenodeoxycholate [extracellular space] ⇌ glycochenodeoxycholate [periplasm]

145. Deoxyguanosine diffusion extracellular to periplasm (DGSNtex)
   Deoxyguanosine [extracellular space] ⇌ Deoxyguanosine [periplasm]

146. deoxyguanosine transport in via proton symport, periplasmatic (DGSNt2pp)
   Deoxyguanosine [periplasm] + H+ [periplasm] → Deoxyguanosine [cytosol] + H+ [cytosol]

147. Deoxyinosine diffusion extracellular to periplasm (DINtex)
   Deoxyinosine [extracellular space] ⇌ Deoxyinosine [periplasm]

148. deoxyinosine transport in via proton symport, periplasmatic (DINSt2pp)
   Deoxyinosine [periplasm] + H+ [periplasm] → Deoxyinosine [cytosol] + H+ [cytosol]

149. Dimethyl sulfoxide diffusion extracellular to periplasm (DMSOtex)
   Dimethyl sulfoxide [extracellular space] ⇌ Dimethyl sulfoxide [periplasm]

150. Dimethyl sulfide diffusion extracellular to periplasm (DMStex)
   Dimethyl sulfide [extracellular space] ⇌ Dimethyl sulfide [periplasm]

151. 2-deoxy-D-ribose diffusion extracellular to periplasm (DRIBtex)
   2-deoxy-D-ribose [extracellular space] ⇌ 2-deoxy-D-ribose [periplasm]

152. Deoxyribose transport via ABC system, periplasmatic (DRIBabcpp)
   ATP [cytosol] + 2-deoxy-D-ribose [periplasm] + H2O [cytosol] → ADP [cytosol] + 2-deoxy-D-ribose [cytosol] + H+ [cytosol] + phosphate [cytosol]

153. Deoxyuridine diffusion extracellular to periplasm (DURItex)
   Deoxyuridine [extracellular space] ⇌ Deoxyuridine [periplasm]

154. deoxyuridine transport in via proton symport, periplasmatic (DURIt2pp)
   Deoxyuridine [periplasm] + H+ [periplasm] → Deoxyuridine [cytosol] + H+ [cytosol]

155. ethanol diffusion extracellular to periplasm (ETOHtex)
   Ethanol [extracellular space] ⇌ Ethanol [periplasm]

156. ethanol reversible transport via proton symport, periplasmatic (ETOHt2rpp)
   Ethanol [periplasm] + H+ [periplasm] ⇌ Ethanol [cytosol] + H+ [cytosol]

157. 5-Fluorocytosine diffusion extracellular to periplasm (FCSNtex)
   5-Fluorocytosine [extracellular space] ⇌ 5-Fluorocytosine [periplasm]

158. 5-fluorocytosine transport via Faciliated Diffusion, periplasmatic (FCSNtpp)
   5-Fluorocytosine [periplasm] ⇌ 5-Fluorocytosine [cytosol]

159. Fe2+ diffusion extracellular to periplasm (FE2tex)
   Fe2+ [extracellular space] ⇌ Fe2+ [periplasm]

160. iron (II) transport via ABC system, periplasmatic (FE2abcpp)
   ATP [cytosol] + Fe2+ [periplasm] + H2O [cytosol] → ADP [cytosol] + Fe2+ [cytosol] + H+ [cytosol] + phosphate [cytosol]

161. Fe3+ diffusion extracellular to periplasm (FE3tex)
   Fe3+ [extracellular space] ⇌ Fe3+ [periplasm]

162. iron (III) transport via ABC system, periplasmatic (FE3abcpp), EC 3.6.3.30
   ATP [cytosol] + Fe3+ [periplasm] + H2O [cytosol] → ADP [cytosol] + Fe3+ [cytosol] + H+ [cytosol] + phosphate [cytosol]

163. Ferrichrome diffusion extracellular to periplasm (FECRMtex)
   Ferrichrome [extracellular space] ⇌ Ferrichrome [periplasm]

164. Ferrichrome transport via ABC module, periplasmatic (FECRMabcpp), EC 3.6.3.34
   ATP [cytosol] + Ferrichrome [periplasm] + H2O [cytosol] → ADP [cytosol] + Ferrichrome [cytosol] + H+ [cytosol] + phosphate [cytosol]

165. Formate diffusion extracellular to periplasm (FORtex)
   Formate [extracellular space] ⇌ Formate [periplasm]

166. formate transport in via proton symport, periplasmatic (FORt2rpp)
   Formate [periplasm] + H+ [periplasm] ⇌ Formate [cytosol] + H+ [cytosol]

167. D-Fructose diffusion extracellular to periplasm (FRUtex)
   D-Fructose [extracellular space] ⇌ D-Fructose [periplasm]

168. D-fructose transport via PEP:Pyr PTS, periplasmatic (FRUptspp)
   D-Fructose [periplasm] + Phosphoenolpyruvate [cytosol] → D-Fructose 1-phosphate [cytosol] + Pyruvate [cytosol]

169. L-Fucose 1-phosphate diffusion extracellular to periplasm (FUC1P_Ltex)
   L-Fucose 1-phosphate [extracellular space] ⇌ L-Fucose 1-phosphate [periplasm]

170. Fucose 1-phosphate transport via phosphate antiport, periplasmatic (F1PPtpp)
   L-Fucose 1-phosphate [periplasm] + 2 phosphate [cytosol] ⇌ L-Fucose 1-phosphate [cytosol] + 2 phosphate [periplasm]

171. L-fucose diffusion extracellular to periplasm (FUC_Ltex)
   L-fucose [extracellular space] ⇌ L-fucose [periplasm]

172. L-fucose transport via proton symport (2 per proton), periplasmatic (FUCt2_1pp)
   2 L-fucose [periplasm] + H+ [periplasm] ⇌ 2 L-fucose [cytosol] + H+ [cytosol]

173. Fumarate diffusion extracellular to periplasm (FUMtex)
   Fumarate [extracellular space] ⇌ Fumarate [periplasm]

174. Fumarate transport via proton symport (2 H), periplasmatic (FUMt2_2pp)
   Fumarate [periplasm] + 2 H+ [periplasm] → Fumarate [cytosol] + 2 H+ [cytosol]

175. fumarate reversible transport via symport, periplasmatic (FUMt2rpp)
   Fumarate [periplasm] + H+ [periplasm] ⇌ Fumarate [cytosol] + H+ [cytosol]

176. D-Glucose 6-phosphate diffusion extracellular to periplasm (G6Ptex)
   D-Glucose 6-phosphate [extracellular space] ⇌ D-Glucose 6-phosphate [periplasm]

177. Glucose-6-phosphate transport via phosphate antiport, periplasmatic (G6Pt6_2pp)
   D-Glucose 6-phosphate [periplasm] + 2 phosphate [cytosol] → D-Glucose 6-phosphate [cytosol] + 2 phosphate [periplasm]

178. D-Galactonate diffusion extracellular to periplasm (GALCTN_Dtex)
   D-Galactonate [extracellular space] ⇌ D-Galactonate [periplasm]

179. D-galactonate transport via proton symport, reversible, periplasmatic (GALCTNt2rpp)
   D-Galactonate [periplasm] + H+ [periplasm] ⇌ D-Galactonate [cytosol] + H+ [cytosol]

180. D-Galactarate diffusion extracellular to periplasm (GALCT_Dtex)
   D-Galactarate [extracellular space] ⇌ D-Galactarate [periplasm]

181. galactarate transport in via proton symport, periplasmatic (GALACtpp)
   D-Galactarate [periplasm] + H+ [periplasm] ⇌ D-Galactarate [cytosol] + H+ [cytosol]

182. galactitol diffusion extracellular to periplasm (GALTtex)
   galactitol [extracellular space] ⇌ galactitol [periplasm]

183. Galactitol transport via PEP:Pyr PTS, periplasmatic (GALTptspp)
   galactitol [periplasm] + Phosphoenolpyruvate [cytosol] → Galactitol 1-phosphate [cytosol] + Pyruvate [cytosol]

184. galacturonate transport in via proton symport, periplasmatic (GALURt2rpp)
   D-Galacturonate [cytosol] + H+ [cytosol] ⇌ D-Galacturonate [periplasm] + H+ [periplasm]

185. D-Galacturonate diffusion extracellular to periplasm (GALURtex)
   D-Galacturonate [extracellular space] ⇌ D-Galacturonate [periplasm]

186. D-Galactose diffusion extracellular to periplasm (GALtex)
   D-Galactose [extracellular space] ⇌ D-Galactose [periplasm]

187. D-galactose transport via ABC system, periplasmatic (GALabcpp), EC 3.6.3.17
   ATP [cytosol] + D-Galactose [periplasm] + H2O [cytosol] → ADP [cytosol] + D-Galactose [cytosol] + H+ [cytosol] + phosphate [cytosol]

188. D-Galactose Transport via Proton Symport, periplasmatic (GALt2_2pp)
   D-Galactose [periplasm] + 2 H+ [periplasm] ⇌ D-Galactose [cytosol] + 2 H+ [cytosol]

189. D-Glucosamine diffusion extracellular to periplasm (GAMtex)
   D-Glucosamine [extracellular space] ⇌ D-Glucosamine [periplasm]

190. D-glucosamine transport via PEP:Pyr PTS, periplasmatic (GAMptspp)
   D-Glucosamine [periplasm] + Phosphoenolpyruvate [cytosol] → D-Glucosamine 6-phosphate [cytosol] + Pyruvate [cytosol]

191. glucosamine transport (proton symport), periplasmatic (GAMt2rpp)
   D-Glucosamine [periplasm] + H+ [periplasm] ⇌ D-Glucosamine [cytosol] + H+ [cytosol]

192. gamma-butyrobetaine transport, periplasmatic (GBBTNtpp)
   gamma-butyrobetaine [cytosol] → gamma-butyrobetaine [periplasm]

193. glycolaldehyde diffusion extracellular to periplasm (GCALDtex)
   glycolaldehyde [extracellular space] ⇌ glycolaldehyde [periplasm]

194. Glycoaldehydye reversible transport, periplasmatic (GCALDtpp)
   glycolaldehyde [periplasm] ⇌ glycolaldehyde [cytosol]

195. Glycocholate diffusion extracellular to periplasm (GCHOLAtex)
   glycocholate [extracellular space] ⇌ glycocholate [periplasm]

196. D-gluconate diffusion extracellular to periplasm (GLCNtex)
   D-gluconate [extracellular space] ⇌ D-gluconate [periplasm]

197. D-gluconate transport via proton symport, reversible, periplasmatic (GLCNt2rpp)
   D-gluconate [periplasm] + H+ [periplasm] ⇌ D-gluconate [cytosol] + H+ [cytosol]

198. D-glucarate(2-) diffusion extracellular to periplasm (GLCRtex)
   D-glucarate(2-) [extracellular space] ⇌ D-glucarate(2-) [periplasm]

199. glucarate transport in via proton symport, periplasmatic (GLCRt2pp)
   D-glucarate(2-) [periplasm] + H+ [periplasm] ⇌ D-glucarate(2-) [cytosol] + H+ [cytosol]

200. D-glucuronate diffusion extracellular to periplasm (GLCURtex)
   D-glucuronate [extracellular space] ⇌ D-glucuronate [periplasm]

201. glucuronate transport in via proton symport, periplasmatic (GLCURt2rpp)
   D-glucuronate [periplasm] + H+ [periplasm] ⇌ D-glucuronate [cytosol] + H+ [cytosol]

202. D-glucose diffusion extracellular to periplasm (GLC_Dtex)
   D-glucose [extracellular space] ⇌ D-glucose [periplasm]

203. D-glucose transport via ABC system, periplasmatic (GLCabcpp), EC 3.6.3.17
   ATP [cytosol] + D-glucose [periplasm] + H2O [cytosol] → ADP [cytosol] + D-glucose [cytosol] + H+ [cytosol] + phosphate [cytosol]

204. D-glucose transport via PEP:Pyr PTS, periplasmatic (GLCptspp)
   D-glucose [periplasm] + Phosphoenolpyruvate [cytosol] → D-Glucose 6-phosphate [cytosol] + Pyruvate [cytosol]

205. D-glucose transport in via proton symport, periplasmatic (GLCt2pp)
   D-glucose [periplasm] + H+ [periplasm] → D-glucose [cytosol] + H+ [cytosol]

206. L-glutamine diffusion extracellular to periplasm (GLN_Ltex)
   L-glutamine [extracellular space] ⇌ L-glutamine [periplasm]

207. L-glutamine transport via ABC system, periplasmatic (GLNabcpp), EC 3.6.3.21
   ATP [cytosol] + L-glutamine [periplasm] + H2O [cytosol] → ADP [cytosol] + L-glutamine [cytosol] + H+ [cytosol] + phosphate [cytosol]

208. L-glutamate diffusion extracellular to periplasm (GLU_Ltex)
   L-glutamate [extracellular space] ⇌ L-glutamate [periplasm]

209. L-glutamate transport via ABC system, periplasmatic (GLUabcpp), EC 3.6.3.21
   ATP [cytosol] + L-glutamate [periplasm] + H2O [cytosol] → ADP [cytosol] + L-glutamate [cytosol] + H+ [cytosol] + phosphate [cytosol]

210. L-glutamate transport via proton symport, reversible, periplasmatic (GLUt2rpp)
   L-glutamate [periplasm] + H+ [periplasm] ⇌ L-glutamate [cytosol] + H+ [cytosol]

211. Major Facilitator (Mfs) Tcdb:2.A.18.6.3, periplasmatic (r1144pp)
   L-glutamate [periplasm] + Sodium [periplasm] → L-glutamate [cytosol] + Sodium [cytosol]

212. Glycyl-L-asparagine diffusion extracellular to periplasm (GLYASNtex)
   Glycyl-L-asparagine [extracellular space] ⇌ Glycyl-L-asparagine [periplasm]

213. Glycyl-L-asparagine transport via ABC system, periplasmatic (GLYASNabcpp)
   ATP [cytosol] + Glycyl-L-asparagine [periplasm] + H2O [cytosol] → ADP [cytosol] + Glycyl-L-asparagine [cytosol] + H+ [cytosol] + phosphate [cytosol]

214. Glycyl-L-aspartate diffusion extracellular to periplasm (GLYASPtex)
   Glycyl-L-aspartate [extracellular space] ⇌ Glycyl-L-aspartate [periplasm]

215. Glycyl-L-aspartate transport via ABC system, periplasmatic (GLYASPabcpp)
   ATP [cytosol] + Glycyl-L-aspartate [periplasm] + H2O [cytosol] → ADP [cytosol] + Glycyl-L-aspartate [cytosol] + H+ [cytosol] + phosphate [cytosol]